# Methane metabolism - Vibrio cholerae O1 El Tor N16961
KEGG pathway vch00680
Organism: Vibrio cholerae O1 El Tor N16961 (Prokaryotes > Bacteria > other Gammaproteobacteria > Vibrio)
Projected from a reference pathway through KEGG orthologs, so not all of it need apply to this organism.
Class: Metabolism > Energy metabolism

Methane is metabolized principally by methanotrophs and methanogens in the global carbon cycle. Methanotrophs consume methane as the only source of carbon, while methanogens produce methane as a metabolic byproduct. Methylotrophs, which are microorganisms that can obtain energy for growth by oxidizing one-carbon compounds, such as methanol and methane, are situated between methanotrophs and methanogens. Methanogens can obtain energy for growth by converting a limited number of substrates to methane under anaerobic conditions. Three types of methanogenic pathways are known: CO2 to methane, methanol to methane, and acetate to methane. Methanogens use 2-mercaptoethanesulfonate (CoM; coenzyme M) as the terminal methyl carrier in methanogenesis and have four enzymes for CoM biosynthesis. Coenzyme B-Coenzyme M heterodisulfide reductase (Hdr), requiring for the final reaction steps of methanogenic pathway, is divided into two types: cytoplasmic HdrABC in most methanogens and membrane-bound HdrED in Methanosarcina species. In methanotrophs and methyltrophs methane is oxidized to form formaldehyde, which is at the diverging point for further oxidation to CO2 for energy source and assimilation for biosynthesis. There are three pathways that convert formaldehyde to C2 or C3 compounds: serine pathway, ribulose monophosphate pathway, and xylulose monophosphate pathway. The first two pathways are found in prokaryotes and the third is found in yeast. As a special case of methylotrophs, various amines can be used as carbon sources in trimethylamine metabolism.

[Serine biosynthesis, glycerate-3P => serine (module M00020, complete in this genome)]
1) 3-Phospho-D-glycerate => 3-Phosphonooxypyruvate. 3-Phospho-D-glycerate + NAD+ <=> 3-Phosphonooxypyruvate + NADH + H+ (R01513, EC 1.1.1.95). Catalysed by D-3-phosphoglycerate dehydrogenase / 2-oxoglutarate reductase: VC_2481, VC_A0630.
2) 3-Phosphonooxypyruvate => O-Phospho-L-serine. O-Phospho-L-serine + 2-Oxoglutarate <=> 3-Phosphonooxypyruvate + L-Glutamate (R04173, EC 2.6.1.52). Catalysed by phosphoserine aminotransferase: VC_1159.
3) O-Phospho-L-serine => L-Serine. O-Phospho-L-serine + H2O <=> L-Serine + Orthophosphate (R00582, EC 3.1.3.3). Catalysed by phosphoserine phosphatase: VC_2345.

[Formaldehyde assimilation, serine pathway (module M00346, partly present)]
1) Glycine => L-Serine. 5,10-Methylenetetrahydrofolate + Glycine + H2O <=> Tetrahydrofolate + L-Serine (R00945, EC 2.1.2.1). Catalysed by glycine hydroxymethyltransferase: VC_0941, VC_A0278.
2) L-Serine => Hydroxypyruvate. L-Serine + Glyoxylate <=> Hydroxypyruvate + Glycine (R00588, EC 2.6.1.45). Catalysed by alanine-glyoxylate transaminase / serine-glyoxylate transaminase / serine-pyruvate transaminase: VC_0392.
3) Hydroxypyruvate => D-Glycerate. D-Glycerate + NAD+ <=> Hydroxypyruvate + NADH + H+ (R01388, EC 1.1.1.29). Catalysed by glycerate dehydrogenase: VC_2504.
4) D-Glycerate => 2-Phospho-D-glycerate. Reaction R08572. No gene is listed for this step.
5) 2-Phospho-D-glycerate <=> Phosphoenolpyruvate. 2-Phospho-D-glycerate <=> Phosphoenolpyruvate + H2O (R00658, EC 4.2.1.11). Catalysed by enolase 1/2/3: VC_2447.
6) Phosphoenolpyruvate => Oxaloacetate. Orthophosphate + Oxaloacetate <=> H2O + Phosphoenolpyruvate + CO2 (R00345, EC 4.1.1.31). Catalysed by phosphoenolpyruvate carboxylase: VC_2646.
7) Oxaloacetate => (S)-Malate. (S)-Malate + NAD+ <=> Oxaloacetate + NADH + H+ (R00342, EC 1.1.1.37). Catalysed by malate dehydrogenase: VC_0432.
8) (S)-Malate => L-Malyl-CoA. Reaction R01256. No gene is listed for this step.
9) L-Malyl-CoA => Glyoxylate. Reaction R00473. No gene is listed for this step.
10) Glyoxylate => Glycine. Reaction R00588 (VC_0392), as in step 2 of module M00346.

[Formaldehyde assimilation, xylulose monophosphate pathway (module M00344, partly present)]
1) Formaldehyde => Glycerone. Reaction R01440. No gene is listed for this step.
2) Glycerone => Glycerone phosphate. Reaction R01011. No gene is listed for this step.
3) Glycerone phosphate <=> D-Fructose 1,6-bisphosphate. D-Fructose 1,6-bisphosphate <=> Glycerone phosphate + D-Glyceraldehyde 3-phosphate (R01068, EC 4.1.2.13). Catalysed by fructose-bisphosphate aldolase, class II: VC_0478.
4) D-Fructose 1,6-bisphosphate => D-Fructose 6-phosphate. D-Fructose 1,6-bisphosphate + H2O <=> D-Fructose 6-phosphate + Orthophosphate (R00762, EC 3.1.3.11). Catalysed by fructose-1,6-bisphosphatase II: VC_2688; fructose-1,6-bisphosphatase I: VC_2544.

[Further reactions]
  Acetate <=> Acetyl phosphate. ATP + Acetate <=> ADP + Acetyl phosphate (R00315, EC 2.7.2.1). Catalysed by acetate kinase: VC_1098, VC_A0235.
  Acetyl phosphate <=> Acetyl-CoA. Acetyl-CoA + Orthophosphate <=> CoA + Acetyl phosphate (R00230, EC 2.3.1.8). Catalysed by phosphate acetyltransferase: VC_1097.
  Acetate <=> Acetyl-CoA. ATP + Acetate + CoA <=> AMP + Diphosphate + Acetyl-CoA (R00235, EC 6.2.1.1). Catalysed by acetyl-CoA synthetase: VC_0298.
  (2R)-3-Sulfolactate => 3-Sulfopyruvate. (2R)-3-Sulfolactate + NAD+ <=> 3-Sulfopyruvate + NADH + H+ (R07136, EC 1.1.1.37). Catalysed by malate dehydrogenase: VC_0432.
  D-Fructose 6-phosphate => D-Fructose 1,6-bisphosphate. ATP + D-Fructose 6-phosphate <=> ADP + D-Fructose 1,6-bisphosphate (R00756, EC 2.7.1.11). Catalysed by 6-phosphofructokinase 1: VC_2689.
  L-Serine => 5,10-Methylenetetrahydromethanopterin. L-Serine + 5,6,7,8-Tetrahydromethanopterin <=> 5,10-Methylenetetrahydromethanopterin + Glycine + H2O (R09099, EC 2.1.2.1). Catalysed by glycine hydroxymethyltransferase: VC_0941, VC_A0278.
  2-Phospho-D-glycerate <=> 3-Phospho-D-glycerate (R01518, EC 5.4.2.12). Catalysed by 2,3-bisphosphoglycerate-independent phosphoglycerate mutase: VC_0336.
  Formate => CO2. Formate + NAD+ <=> H+ + CO2 + NADH (R00519, EC 1.17.1.9). Catalysed by formate dehydrogenase iron-sulfur subunit: VC_1512; formate dehydrogenase subunit gamma: VC_1511.
  Pyruvate => Phosphoenolpyruvate. ATP + Pyruvate + H2O <=> AMP + Phosphoenolpyruvate + Orthophosphate (R00199, EC 2.7.9.2). Catalysed by pyruvate, water dikinase: VC_A0987.
  Trimethylamine N-oxide => Trimethylamine. Trimethylamine + 2 Ferricytochrome c + H2O <=> Trimethylamine N-oxide + 2 Ferrocytochrome c + 2 H+ (R02560, EC 1.7.2.3). Catalysed by trimethylamine-N-oxide reductase (cytochrome c): VC_1692; trimethylamine-N-oxide reductase (cytochrome c): VC_1950.

[Other genes on the map]
  VC_1693: cytochrome c-type protein TorC [K03532]
  VC_1720: torD protein [K03533]
  VC_1951: cytochrome c-type protein YecK [K07821]

[Compounds on the reference map, across all species]
CO2; Pyruvate; Acetyl-CoA; Acetate; Oxaloacetate; Glycine; Glyoxylate; Formate; L-Serine; Formaldehyde; Phosphoenolpyruvate; L-Tyrosine; D-Fructose 6-phosphate; Tetrahydrofolate; Glycerone phosphate; D-Glyceraldehyde 3-phosphate; Methanol; 5,10-Methylenetetrahydrofolate; (S)-Malate; Hydroxypyruvate; Glycerone; 3-Phospho-D-glycerate; D-Ribulose 5-phosphate; Methylamine; Acetyl phosphate; D-Xylulose 5-phosphate; CO; D-Glycerate; 2-Oxoadipate; D-Fructose 1,6-bisphosphate; Tyramine; Dimethylamine; Trimethylamine; Sulfoacetaldehyde; 2-Phospho-D-glycerate; Methanofuran; Coenzyme F420; Formylmethanofuran; O-Phospho-L-serine; S-Formylglutathione; N-Methyl-L-glutamate; Reduced coenzyme F420; Trimethylamine N-oxide; 5,6,7,8-Tetrahydromethanopterin; 5-Formyl-5,6,7,8-tetrahydromethanopterin; Methane; 3-Phosphonooxypyruvate; Coenzyme M; 2-(Methylthio)ethanesulfonate; 5,10-Methenyltetrahydromethanopterin; L-Malyl-CoA; 5,10-Methylenetetrahydromethanopterin; 5-Methyl-5,6,7,8-tetrahydromethanopterin; Coenzyme B; 5-Amino-6-(1-D-ribitylamino)uracil; Coenzyme M 7-mercaptoheptanoylthreonine-phosphate heterodisulfide; 3-Sulfopyruvate; D-arabino-Hex-3-ulose 6-phosphate; (2R)-O-Phospho-3-sulfolactate; (2R)-3-Sulfolactate; S-(Hydroxymethyl)glutathione; (R)-(Homo)2-citrate; 2-Oxopimelate; 2-Oxosuberate; 7-Oxoheptanoic acid; 7-Mercaptoheptanoic acid; 7-Mercaptoheptanoylthreonine; (-)-threo-Iso(homo)2-citrate; (R)-(Homo)3-citrate; (-)-threo-Iso(homo)3-citrate; 5-Methyl-H4SPT; Tetrahydrosarcinapterin; Coenzyme F420-3; Coenzyme F420-1; Coenzyme F420-0; 7,8-Didemethyl-8-hydroxy-5-deazariboflavin; (2S)-Lactyl-2-diphospho-5'-guanosine; (2S)-2-Phospholactate; cis-(Homo)2-aconitate; cis-(Homo)3-aconitate; gamma-Glutamyltyramine; (5-Formylfuran-3-yl)methyl phosphate; [5-(Aminomethyl)furan-3-yl]methyl phosphate; [5-(Aminomethyl)furan-3-yl]methyl diphosphate; (4-{4-[2-(gamma-L-Glutamylamino)ethyl]phenoxymethyl}furan-2-yl)methanamine; 5-Amino-5-(4-hydroxybenzyl)-6-(D-ribitylimino)-5,6-dihydrouracil; Dehydro coenzyme F420-0; Enolpyruvoyl-2-diphospho-5'-guanosine

[Modules complete in this genome]
  Serine biosynthesis, glycerate-3P => serine (M00020)

[Related pathways]
  Glycolysis / Gluconeogenesis; Pentose phosphate pathway; Glycine, serine and threonine metabolism; Lysine biosynthesis; Glyoxylate and dicarboxylate metabolism; Other carbon fixation pathways; Riboflavin metabolism; Folate biosynthesis; Nitrogen metabolism; Sulfur metabolism
